Cardiolipin Biosynthesis CL(i-15:0/a-17:0/i-19:0/20:0) (PW578594)

Organism: Bos taurus
Category: Metabolic
Propagated by homology from PW374923

Description
Cardiolipin (CL) is an important component of the inner mitochondrial membrane where it constitutes about 20% of the total lipid composition. It is essential for the optimal function of numerous enzymes that are involved in mitochondrial energy metabolism (Wikipedia). Cardiolipin biosynthesis occurs mainly in the mitochondria, but there also exists an alternative synthesis route for CDP-diacylglycerol that takes place in the endoplasmic reticulum. This second route may supplement this pathway. All membrane-localized enzymes are coloured dark green in the image. First, dihydroxyacetone phosphate (or glycerone phosphate) from glycolysis is used by the cytosolic enzyme glycerol-3-phosphate dehydrogenase [NAD(+)] to synthesize sn-glycerol 3-phosphate. Second, the mitochondrial outer membrane enzyme glycerol-3-phosphate acyltransferase esterifies an acyl-group to the sn-1 position of sn-glycerol 3-phosphate to form 1-acyl-sn-glycerol 3-phosphate (lysophosphatidic acid or LPA). Third, the enzyme 1-acyl-sn-glycerol-3-phosphate acyltransferase converts LPA into phosphatidic acid (PA or 1,2-diacyl-sn-glycerol 3-phosphate) by esterifying an acyl-group to the sn-2 position of the glycerol backbone. PA is then transferred to the inner mitochondrial membrane to continue cardiolipin synthesis. Fourth, magnesium-dependent phosphatidate cytidylyltransferase catalyzes the conversion of PA into CDP-diacylglycerol. Fifth, CDP-diacylglycerol--glycerol-3-phosphate 3-phosphatidyltransferase synthesizes phosphatidylglycerophosphate (PGP). Sixth, phosphatidylglycerophosphatase and protein-tyrosine phosphatase dephosphorylates PGP to form phosphatidylglycerol (PG). Last, cardiolipin synthase catalyzes the synthesis of cardiolipin by transferring a phosphatidyl group from a second CDP-diacylglycerol to PG. It requires a divalent metal cation cofactor.

Reactions among these elements
1. Dihydroxyacetone phosphate + NADH => Glycerol 3-phosphate + NAD; catalysed by Glycerol-3-phosphate dehydrogenase [NAD(+)], cytoplasmic (GPD1)
2. Isopentadecanoyl-CoA + Glycerol 3-phosphate => Coenzyme A + LysoPA(i-15:0/0:0); catalysed by Glycerol-3-phosphate acyltransferase

Proteins
Glycerol-3-phosphate dehydrogenase [NAD(+)], cytoplasmic (GPD1, Q5EA88); Glycerol-3-phosphate dehydrogenase [NAD(+)], cytoplasmic (GPD1, Q2HJE6); Phosphatidate cytidylyltransferase 2 (CDS2, A0JNC1); CDP-diacylglycerol--glycerol-3-phosphate 3-phosphatidyltransferase, mitochondrial (PGS1, Q2KJ28); Glycerol-3-phosphate acyltransferase; 1-Acyl-sn-glycerol-3-phosphate acyltransferase epsilon; Phosphatidylglycerophosphatase and protein-tyrosine phosphatase 1; Cardiolipin synthase

Genes in the diagram
GPAM, AGPAT4, PTPMT1, CRLS1

Metabolites
Anteisoheptadecanoyl-CoA; CDP-DG(i-15:0/a-17:0); Coenzyme A; Cytidine monophosphate; Cytidine triphosphate; Dihydroxyacetone phosphate; Glycerol 3-phosphate; Hydrogen Ion; Isopentadecanoyl-CoA; LysoPA(i-15:0/0:0); NAD; NADH; PG(16:0/16:0); Phosphate; Pyrophosphate; Water